1121102.3 (emmamglass/ProbioticsAndWomensHealth): Nicotinate and nicotinamide metabolism
Organism: Campylobacter ureolyticus DSM 20703
11 reactions and 10 genes.
The model file names no subsystems; reactions are grouped by the subsystem or pathway that their identifiers have in BiGG, VMH, KEGG or MetaCyc, so a group may be only a fragment of its pathway.
Identifiers like bana:BARAN1_0251 are KEGG genes, often of other species, which seem to stand in for this genome's matching genes.

1. Nicotinamide ribonucleotide phosphohydrolase (rxn30860_c), EC 3.1.3.5
   Nicotinamide ribonucleotide + H2O <=> N-Ribosylnicotinamide + Phosphate  (cytosol)
   Genes: bana:BARAN1_0251 or cure:CUREO_1584

2. Atp:Nicotinamide-Nucleotide Adenylyltransferase, Nucleus (rxn35311_c), EC 2.7.7.1, 2.7.7.18
   ATP + Nicotinamide ribonucleotide <=> NAD + PPi  (cytosol)
   Genes: cure:CUREO_1389

3. Rxnbwi-19.X (rxn38696_c), EC 2.7.1.23
   ATP + NAD <=> NADP + ADP + H+  (cytosol)
   Genes: cure:CUREO_0933

4. Quinolinate Synthase (rxn20661_c), EC 2.5.1.72
   Glycerone-phosphate + Iminoaspartate => Quinolinate + 2 H2O + Phosphate + H+  (cytosol)
   Genes: saga:M5M_19155

5. Nicotinamide-D-ribonucleotide amidohydrolase (rxn01669_c), EC 3.5.1.42
   H2O + Nicotinamide ribonucleotide <=> NH3 + Nicotinate ribonucleotide  (cytosol)
   Genes: cure:CUREO_0298

6. Nicotinate D-ribonucleotide phosphohydrolase (rxn02400_c), EC 3.1.3.5
   Nicotinate ribonucleotide + H2O => Nicotinate D-ribonucleoside + Phosphate  (cytosol)
   Genes: bana:BARAN1_0251 or cure:CUREO_1584

7. Atp:Nicotinamide-Nucleotide Adenylyltransferase, Nucleus (rxn35310_c), EC 2.7.7.1, 2.7.7.18
   ATP + Nicotinate ribonucleotide => Deamido-NAD + PPi  (cytosol)
   Genes: cure:CUREO_1389

8. Nad(+) Synthetase (rxn32216_c), EC 6.3.1.5, 6.3.5.1
   ATP + NH3 + Deamido-NAD => NAD + PPi + AMP + 2 H+  (cytosol)
   Genes: cure:CUREO_1005

9. Nicotinate Phosphoribosyltransferase (rxn31946_c), EC 2.4.2.11
   PPi + Nicotinate ribonucleotide <=> PRPP + Niacin  (cytosol)
   Genes: cure:CUREO_0233 or aaxa:NCTC10138_01451

10. Nicotinamidase (rxn38280_c), EC 3.5.1.19, 3.5.1.4
   Nicotinamide + H2O <=> Niacin + NH3  (cytosol)
   Genes: cure:CUREO_0195

11. Nicotinamide D-Ribonucleotide Phosphoribohydrolase (rxn15164_c), EC 3.2.2.14
   H2O + Nicotinamide ribonucleotide <=> H+ + Nicotinamide + alpha-D-Ribose 5-phosphate  (cytosol)